Arginine and proline metabolism in Bacillus weihenstephanensis (strain KBAB4)
Subsystem of Path2Models BMID000000141374, a genome-scale metabolic model of Bacillus weihenstephanensis (strain KBAB4). It holds 60 reactions and 111 genes.
The model assigns no subsystems; reactions are grouped by the KEGG pathway of their KEGG reaction, so a group may be only a fragment of its pathway. Arrows are two-way because the pipeline did not curate directions.

reaction | equation | compartment | EC | gene rule | PMID
MNXR32767_i: L-Glutamate:ammonia ligase (ADP-forming) | H(+) + L-glutamine zwitterion + ADP + phosphate <-> NH4(+) + ATP + L-glutamate | intracellular | 6.3.1.2 | BcerKBAB4_3469 or BcerKBAB4_0416 or MetaCyc_GHRU_3584_MONOMER | -
MNXR32818_i: L-glutamate:NAD+ oxidoreductase (deaminating) | H2O + NAD(+) + L-glutamate <-> H(+) + NADH(2-) + NH4(+) + 2-oxoglutarate | intracellular | 1.4.1.2, 1.4.1.3, 1.4.1.4 | BcerKBAB4_1272 or BcerKBAB4_1413 or BcerKBAB4_0446 or BcerKBAB4_1470 | -
MNXR30610_i: N2-Acetyl-L-ornithine:2-oxoglutarate aminotransferase | 2-oxoglutarate + N(2)-acetyl-L-ornithine zwitterion <-> 2-acetamido-5-oxopentanoate + L-glutamate | intracellular | 2.6.1.11 | BcerKBAB4_2819 or BcerKBAB4_3962 or MetaCyc_GHRU_4077_MONOMER | -
MNXR571_i: N-acetyl-L-glutamate-5-semialdehyde:NADP+ 5-oxidoreductase (phosphrylating) | H(+) + N-acetyl-L-gamma-glutamyl phosphate(3-) + NADPH <-> 2-acetamido-5-oxopentanoate + NADP(+) + phosphate | intracellular | 1.2.1.38 | BcerKBAB4_3965 or MetaCyc_GHRU_4080_MONOMER | -
MNXR32829_i: (S)-1-pyrroline-5-carboxylate:NADP+ oxidoreductase | 2 H2O + (S)-1-pyrroline-5-carboxylate + NADP(+) <-> H(+) + NADPH + L-glutamate | intracellular | 1.5.1.12 | BcerKBAB4_0290 or MetaCyc_GHRU_363_MONOMER | -
MNXR32746_i: L-Glutamine amidohydrolase | H2O + L-glutamine zwitterion <-> NH4(+) + L-glutamate | intracellular | 1.4.1.13, 1.4.7.1, 3.5.1.2, 3.5.1.38, 4.3.3.6, 6.3.5.4, 6.3.5.5 | BcerKBAB4_0416 or BcerKBAB4_3469 or MetaCyc_GHRU_15_MONOMER or MetaCyc_GHRU_1535_MONOMER or MetaCyc_GHRU_2190_MONOMER or MetaCyc_GHRU_3447_MONOMER or MetaCyc_GHRU_3501_MONOMER or MetaCyc_GHRU_3828_MONOMER or MetaCyc_GHRU_3829_MONOMER or MetaCyc_GHRU_489_MONOMER or MetaCyc_GHRU_519_MONOMER or MetaCyc_GHRU_1171_MONOMER or MetaCyc_GHRU_1742_MONOMER or MetaCyc_GHRU_5681_MONOMER | -
MNXR32068_i: (S)-1-pyrroline-5-carboxylate:NAD+ oxidoreductase | 2 H2O + (S)-1-pyrroline-5-carboxylate + NAD(+) <-> H(+) + NADH(2-) + L-glutamate | intracellular | 1.5.1.-, 1.5.1.12 | BcerKBAB4_0290 | -
MNXR30582_i: acetyl-CoA:L-glutamate N-acetyltransferase | H(+) + CoA + N-acetyl-L-glutamate(2-) <-> acetyl-CoA(4-) + L-glutamate | intracellular | 2.1.4.1, 2.3.1.1 | BcerKBAB4_0741 or BcerKBAB4_3964 or MetaCyc_GHRU_4079_MONOMER | -
MNXR4515_i: acetyl-CoA:putrescine N-acetyltransferase | H(+) + N-acetylputrescinium + CoA <-> putrescine + acetyl-CoA(4-) | intracellular | 2.3.1.57 | BcerKBAB4_1884 or BcerKBAB4_2466 or BcerKBAB4_4907 | -
MNXR4892_i: S-adenosylmethioninamine:putrescine 3-aminopropyltransferase | H(+) + spermidine(3+) + 5'-S-methyl-5'-thioadenosine <-> putrescine + S-adenosylmethioninaminium | intracellular | 2.5.1.16 | BcerKBAB4_5164 or MetaCyc_GHRU_5308_MONOMER | -
MNXR484_i: S-adenosyl-L-methionine carboxy-lyase [(5-deoxy-5-adenosyl)(3-aminopropyl)methylsulfonium-forming] | H(+) + S-adenosyl-L-methionine <-> CO(2) + S-adenosylmethioninaminium | intracellular | 4.1.1.50 | BcerKBAB4_4412 or MetaCyc_GHRU_4530_MONOMER | -
MNXR4895_i: S-adenosylmethioninamine:spermidine 3-aminopropyltransferase | H(+) + 5'-S-methyl-5'-thioadenosine + spermine(4+) <-> spermidine(3+) + S-adenosylmethioninaminium | intracellular | 2.5.1.16, 2.5.1.22 | BcerKBAB4_5164 | -
MNXR4440_i: L-Proline,2-oxoglutarate:oxygen oxidoreductase (4-hydroxylating) | CO(2) + succinate(2-) + trans-4-hydroxy-L-proline zwitterion <-> L-proline + 2-oxoglutarate + dioxygen | intracellular | 1.14.11.-, 1.14.11.2, 1.14.11.29 | BcerKBAB4_4090 | -
MNXR32762_i: L-Ornithine:2-oxo-acid aminotransferase | L-ornithinium(1+) + 2-oxoglutarate <-> L-glutamic 5-semialdehyde zwitterion + L-glutamate | intracellular | 2.6.1.13 | BcerKBAB4_1053 | -
MNXR32297_i: L-Glutamate 5-semialdehyde:NAD+ oxidoreductase | H2O + L-glutamic 5-semialdehyde zwitterion + NAD(+) <-> 2 H(+) + NADH(2-) + L-glutamate | intracellular | 1.5.1.12 | BcerKBAB4_0290 | -
MNXR33559_i: N2-Acetyl-L-ornithine:L-glutamate N-acetyltransferase | L-ornithinium(1+) + N-acetyl-L-glutamate(2-) <-> N(2)-acetyl-L-ornithine zwitterion + L-glutamate | intracellular | 2.3.1.35 | BcerKBAB4_3964 or BcerKBAB4_0412 or BcerKBAB4_2115 or MetaCyc_GHRU_4079_MONOMER | -
MNXR437_i: N2-Acetyl-L-ornithine amidohydrolase | H2O + N(2)-acetyl-L-ornithine zwitterion <-> L-ornithinium(1+) + acetate | intracellular | 3.5.1.14, 3.5.1.16 | BcerKBAB4_0412 or BcerKBAB4_2115 or BcerKBAB4_3964 or MetaCyc_GHRU_485_MONOMER or MetaCyc_GHRU_2231_MONOMER | -
MNXR3940_i: Carbamoyl-phosphate:L-ornithine carbamoyltransferase | H(+) + L-citrulline zwitterion + phosphate <-> L-ornithinium(1+) + carbamoyl phosphate(2-) | intracellular | 2.1.3.3 | BcerKBAB4_3961 or MetaCyc_GHRU_4076_MONOMER or MetaCyc_GHRU_1320_MONOMER | -
MNXR780_i: L-Arginine amidinohydrolase | H2O + L-argininium(1+) <-> L-ornithinium(1+) + urea | intracellular | 3.5.3.1 | BcerKBAB4_0148 or MetaCyc_GHRU_189_MONOMER | -
MNXR3985_i: L-ornithine ammonia-lyase (cyclizing; L-proline-forming) | L-ornithinium(1+) <-> L-proline + NH4(+) | intracellular | 4.3.1.12 | BcerKBAB4_0801 or MetaCyc_GHRU_916_MONOMER | -
MNXR55041_i: 4-Guanidinobutanamide amidohydrolase | H2O + 4-guanidiniumylbutanamide(1+) <-> 4-guanidinobutanoic acid zwitterion + NH4(+) | intracellular | 3.5.1.4 | BcerKBAB4_1796 or BcerKBAB4_1921 or BcerKBAB4_2541 or MetaCyc_GHRU_1912_MONOMER or MetaCyc_GHRU_2037_MONOMER | -
MNXR6639_i: Agmatine iminohydrolase | H2O + agmatinium(2+) <-> N-carbamoylputrescinium(1+) + NH4(+) | intracellular | 3.5.3.12 | BcerKBAB4_3203 or BcerKBAB4_3209 or MetaCyc_GHRU_3318_MONOMER or MetaCyc_GHRU_3324_MONOMER | -
MNXR2613_i: R07415 | gamma-L-glutamylputrescinium(1+) + H2O + dioxygen <-> gamma-glutamyl-gamma-aminobutyraldehyde + NH4(+) + hydrogen peroxide | intracellular | 1.4.3.- | BcerKBAB4_3177 | -
MNXR55048_i: N-Acetylputrescine:oxygen oxidoreductase(deaminating)(flavin-containing) | H(+) + NH4(+) + 4-acetamidobutanal + hydrogen peroxide <-> H(+) + N-acetylputrescinium + H2O + dioxygen | intracellular | 1.4.3.4 | BcerKBAB4_1799 or BcerKBAB4_1880 | -
MNXR6538_i: N-Acetylputrescine acetylhydrolase | putrescine + acetate <-> N-acetylputrescinium + H2O | intracellular | 3.5.1.62 | BcerKBAB4_1884 or BcerKBAB4_2466 or BcerKBAB4_4907 | -
MNXR55774_i: L-Arginine,NADPH:oxygen oxidoreductase (N-(omega)-hydroxyarginine-forming) | H(+) + dioxygen + NADPH + L-argininium(1+) <-> H(+) + N(omega)-hydroxyarginine + H2O + NADP(+) | intracellular | 1.14.13.165, 1.14.13.39 | BcerKBAB4_5238 or MetaCyc_GHRU_4302_MONOMER or MetaCyc_GHRU_5382_MONOMER | -
MNXR55820_i: L-Proline:NADP+ 5-oxidoreductase | 2 H(+) + (S)-1-pyrroline-5-carboxylate + NADPH <-> L-proline + NADP(+) | intracellular | 1.5.1.2 | BcerKBAB4_0182 or BcerKBAB4_2791 or BcerKBAB4_3969 or BcerKBAB4_4838 or MetaCyc_GHRU_223_MONOMER or MetaCyc_GHRU_2906_MONOMER or MetaCyc_GHRU_4084_MONOMER or MetaCyc_GHRU_4295_MONOMER | -
MNXR3012_i: trans-4-Hydroxy-L-proline:NADP+ 5-oxidoreductase | H(+) + H(+) + NADPH + 1-pyrroline-3-hydroxy-5-carboxylate <-> NADP(+) + trans-4-hydroxy-L-proline zwitterion | intracellular | 1.5.1.12, 1.5.1.2 | BcerKBAB4_0182 or BcerKBAB4_2791 or BcerKBAB4_3969 | -
MNXR3011_i: trans-4-Hydroxy-L-proline:NAD+ 5-oxidoreductase | H(+) + H(+) + NADH(2-) + 1-pyrroline-3-hydroxy-5-carboxylate <-> NAD(+) + trans-4-hydroxy-L-proline zwitterion | intracellular | 1.5.1.12, 1.5.1.2 | BcerKBAB4_0182 or BcerKBAB4_2791 or BcerKBAB4_3969 | -
MNXR59472_i: trans-4-Hydroxy-L-proline:(acceptor) oxidoreductase | H(+) + FADH2 + 1-pyrroline-3-hydroxy-5-carboxylate <-> trans-4-hydroxy-L-proline zwitterion + FAD | intracellular | 1.5.-.-, 1.5.1.12, 1.5.99.8 | BcerKBAB4_0182 or BcerKBAB4_2791 or BcerKBAB4_3969 | -
MNXR4062_i: L-Proline:NAD+ 5-oxidoreductase | H(+) + H(+) + NADH(2-) + (S)-1-pyrroline-5-carboxylate <-> L-proline + NAD(+) | intracellular | 1.5.1.2, 1.5.99.8 | BcerKBAB4_0182 or BcerKBAB4_2791 or BcerKBAB4_3969 or BcerKBAB4_4838 | -
MNXR26532_i: L-1-Pyrroline-3-hydroxy-5-carboxylate:NAD+ oxidoreductase | 2 H2O + NAD(+) + 1-pyrroline-3-hydroxy-5-carboxylate <-> H(+) + NADH(2-) + 4-hydroxy-L-glutamate(1-) | intracellular | 1.5.1.-, 1.5.1.12 | BcerKBAB4_0290 or MetaCyc_GHRU_363_MONOMER | -
MNXR26535_i: L-1-Pyrroline-3-hydroxy-5-carboxylate:NADP+ oxidoreductase | 2 H2O + NADP(+) + 1-pyrroline-3-hydroxy-5-carboxylate <-> H(+) + 4-hydroxy-L-glutamate(1-) + NADPH | intracellular | 1.5.1.12 | BcerKBAB4_0290 | -
MNXR54919_i: L-erythro-4-Hydroxyglutamate:NAD+ oxidoreductase | H2O + L-4-hydroxyglutamate semialdehyde + NAD(+) <-> 2 H(+) + NADH(2-) + 4-hydroxy-L-glutamate(1-) | intracellular | 1.5.1.12, 1.5.99.8 | BcerKBAB4_0290 or BcerKBAB4_4838 | -
MNXR59766_i: L-erythro-4-hydroxyglutamate:2-oxoglutarate aminotransferase | 2-oxoglutarate + 4-hydroxy-L-glutamate(1-) <-> L-glutamate + D-4-hydroxy-2-oxoglutarate | intracellular | 2.6.1.1, 2.6.1.23 | BcerKBAB4_1470 or BcerKBAB4_2079 or BcerKBAB4_5026 | -
MNXR59767_i: D-Aspartate:2-oxoglutarate aminotransferase | 4-hydroxy-L-glutamate(1-) + oxaloacetate <-> D-4-hydroxy-2-oxoglutarate + D-aspartate(1-) | intracellular | 2.6.1.21 | BcerKBAB4_2079 or BcerKBAB4_5026 or BcerKBAB4_1470 | -
MNXR32778_i: ATP:L-glutamate 5-phosphotransferase | ATP + L-glutamate <-> L-gamma-glutamyl phosphate(2-) + ADP | intracellular | 2.7.2.11 | BcerKBAB4_2790 or MetaCyc_GHRU_2905_MONOMER | -
MNXR2454_i: L-glutamate-5-semialdehyde:NADP+ 5-oxidoreductase (phosphorylating) | H(+) + L-gamma-glutamyl phosphate(2-) + NADPH <-> L-glutamic 5-semialdehyde zwitterion + NADP(+) + phosphate | intracellular | 1.2.1.41 | BcerKBAB4_2789 or MetaCyc_GHRU_2904_MONOMER | -
MNXR2453_i: R03314 | H(+) + H2O + (S)-1-pyrroline-5-carboxylate <-> L-glutamic 5-semialdehyde zwitterion | intracellular | - | - | -
MNXR55775_i: N-(omega)-Hydroxyarginine,NADPH:oxygen oxidoreductase (nitric-oxide-forming) | H(+) + 2 H2O + 2 L-citrulline zwitterion + 2 nitric oxide + NADP(+) <-> 2 H(+) + 2 N(omega)-hydroxyarginine + 2 dioxygen + NADPH | intracellular | 1.14.13.165, 1.14.13.39 | BcerKBAB4_5238 or MetaCyc_GHRU_4302_MONOMER or MetaCyc_GHRU_5382_MONOMER | -
MNXR7577_i: L-Arginine,NADPH:oxygen oxidoreductase (nitric-oxide-forming) | 4 H2O + 2 L-citrulline zwitterion + 2 nitric oxide + 3 NADP(+) <-> H(+) + 4 dioxygen + 3 NADPH + 2 L-argininium(1+) | intracellular | 1.14.13.165, 1.14.13.39 | BcerKBAB4_5238 or MetaCyc_GHRU_4302_MONOMER or MetaCyc_GHRU_5382_MONOMER | -
MNXR782_i: 2-(Nomega-L-arginino)succinate arginine-lyase (fumarate-forming) | L-argininium(1+) + fumarate(2-) <-> (N(omega)-L-arginino)succinate(1-) | intracellular | 4.3.2.1 | BcerKBAB4_3252 or BcerKBAB4_4459 or MetaCyc_GHRU_4577_MONOMER or MetaCyc_GHRU_3367_MONOMER | -
MNXR783_i: L-Citrulline:L-aspartate ligase (AMP-forming) | H(+) + diphosphate(3-) + AMP + (N(omega)-L-arginino)succinate(1-) <-> L-citrulline zwitterion + ATP + L-aspartate(1-) | intracellular | 6.3.4.5 | BcerKBAB4_4460 or MetaCyc_GHRU_4578_MONOMER | -
MNXR8886_i: N-acetyl-L-citrulline amidohydrolase | H2O + N-acetyl-L-citrullinate <-> L-citrulline zwitterion + acetate | intracellular | 3.5.1.16, 3.5.1.- | BcerKBAB4_0412 or BcerKBAB4_2115 or MetaCyc_GHRU_485_MONOMER or MetaCyc_GHRU_2231_MONOMER | -
MNXR777_i: L-Arginine iminohydrolase | H2O + L-argininium(1+) <-> NH4(+) + L-citrulline zwitterion | intracellular | 3.5.3.15, 3.5.3.6 | BcerKBAB4_5238 | -
MNXR33333_i: L-Glutamate:NADP+ oxidoreductase (deaminating) | H2O + NADP(+) + L-glutamate <-> H(+) + NH4(+) + 2-oxoglutarate + NADPH | intracellular | 1.4.1.13, 1.4.1.2, 1.4.1.3, 1.4.1.4 | BcerKBAB4_0446 or BcerKBAB4_1272 or BcerKBAB4_1413 or BcerKBAB4_1470 | -
MNXR32288_i: putrescine:2-oxoglutarate aminotransferase | putrescine + 2-oxoglutarate <-> 4-ammoniobutanal + L-glutamate | intracellular | 2.6.1.29, 2.6.1.82 | BcerKBAB4_1277 or MetaCyc_GHRU_1394_MONOMER | -
MNXR14923_i: 4-Aminobutyraldehyde:NAD+ oxidoreductase | H2O + 4-ammoniobutanal + NADP(+) <-> 2 H(+) + 4-aminobutanoate + NADPH | intracellular | 1.2.1.3 | BcerKBAB4_1200 or BcerKBAB4_2634 or BcerKBAB4_3257 | -
MNXR337_i: 4-aminobutanal:NAD+ 1-oxidoreductase | H2O + 4-ammoniobutanal + NAD(+) <-> 2 H(+) + NADH(2-) + 4-aminobutanoate | intracellular | 1.2.1.-, 1.2.1.19, 1.2.1.3 | BcerKBAB4_1200 or BcerKBAB4_2634 or BcerKBAB4_3257 or MetaCyc_GHRU_1393_MONOMER | -
MNXR3689_i: N4-Acetylaminobutanal:NAD+ oxidoreductase | 2 H(+) + NADH(2-) + 4-acetamidobutanoate <-> 4-acetamidobutanal + H2O + NAD(+) | intracellular | 1.2.1.3 | BcerKBAB4_1200 or BcerKBAB4_2634 or BcerKBAB4_3257 or MetaCyc_GHRU_871_MONOMER or MetaCyc_GHRU_1317_MONOMER or MetaCyc_GHRU_1393_MONOMER or MetaCyc_GHRU_2224_MONOMER or MetaCyc_GHRU_2749_MONOMER or MetaCyc_GHRU_3291_MONOMER or MetaCyc_GHRU_3372_MONOMER | -
MNXR4831_i: N-succinyl-L-glutamate 5-semialdehyde:NAD+ oxidoreductase | 2 H(+) + NADH(2-) + N-(3-carboxylatopropanoyl)-L-glutamate(3-) <-> N-succinyl-L-glutamic 5-semialdehyde(2-) + H2O + NAD(+) | intracellular | 1.2.1.71 | MetaCyc_GHRU_871_MONOMER or MetaCyc_GHRU_1317_MONOMER or MetaCyc_GHRU_1393_MONOMER or MetaCyc_GHRU_2224_MONOMER or MetaCyc_GHRU_2749_MONOMER or MetaCyc_GHRU_3291_MONOMER | -
MNXR1064_i: ATP:carbamate phosphotransferase | 2 H(+) + carbamoyl phosphate(2-) + ADP <-> CO(2) + NH4(+) + ATP | intracellular | 2.7.2.2 | - | -
MNXR778_i: L-arginine carboxy-lyase (agmatine-forming) | H(+) + L-argininium(1+) <-> CO(2) + agmatinium(2+) | intracellular | 4.1.1.19 | MetaCyc_GHRU_3903_MONOMER | -
MNXR558_i: Agmatine amidinohydrolase | H2O + agmatinium(2+) <-> urea + putrescine | intracellular | 3.5.3.11 | BcerKBAB4_5163 or MetaCyc_GHRU_5307_MONOMER | -
MNXR6370_i: Carbon-dioxide:ammonia ligase (ADP-forming,carbamate-phosphorylating) | 3 H(+) + carbamoyl phosphate(2-) + 2 ADP + phosphate <-> CO(2) + NH4(+) + H2O + 2 ATP | intracellular | 6.3.4.16 | MetaCyc_GHRU_3828_MONOMER or MetaCyc_GHRU_3829_MONOMER | -
MNXR681_i: urea-1-carboxylate amidohydrolase | 3 H(+) + urea-1-carboxylate + H2O <-> 2 CO(2) + 2 NH4(+) | intracellular | 3.5.1.54 | MetaCyc_GHRU_2989_MONOMER or MetaCyc_GHRU_2988_MONOMER | -
MNXR56693_i: L-proline:(acceptor) oxidoreductase | H(+) + AH2 + (S)-1-pyrroline-5-carboxylate <-> L-proline + an oxidized electron acceptor | intracellular | 1.5.99.8 | BcerKBAB4_4838 or BcerKBAB4_0182 or BcerKBAB4_2791 or BcerKBAB4_3969 or MetaCyc_GHRU_4981_MONOMER | -
MNXR59113_i: R00135 | H2O + a peptide <-> L-proline + a peptide | intracellular | 3.4.11.5 | BcerKBAB4_2042 or BcerKBAB4_4497 | -
MNXR5681_i: proline racemase | D-proline zwitterion <-> L-proline | intracellular | 5.1.1.4 | BcerKBAB4_0800 or BcerKBAB4_2637 or MetaCyc_GHRU_915_MONOMER or MetaCyc_GHRU_2751_MONOMER or MetaCyc_GHRU_2752_MONOMER | -
MNXR382_i: ATP:N-acetyl-L-glutamate 5-phosphotransferase | ATP + N-acetyl-L-glutamate(2-) <-> N-acetyl-L-gamma-glutamyl phosphate(3-) + ADP | intracellular | 2.7.2.8 | BcerKBAB4_3963 or MetaCyc_GHRU_4078_MONOMER | -